One subsystem of 644_or_mb1_mdr_rdr_dp_mb2_lib_bz_fix (JorgeAEP/JorgeEspejel_MasterThesis), a genome-scale metabolic model of an organism or community that the file does not name: 13 reactions and 14 genes.
The model file names no subsystems; reactions are grouped by the subsystem or pathway that their identifiers have in BiGG, VMH, KEGG or MetaCyc, so a group may be only a fragment of its pathway.

1. AAAN
   Acetaldehyde + Acetyl-CoA + H+ + NADH ⇌ S-acetoin + CoA + NAD+  (cytosol)

2. 3-HYDROXYBUTYRATE-DEHYDROGENASE-RXN, EC 1.1.1.30
   (R)-3-Hydroxybutanoate + NAD+ ⇌ Acetoacetate + H+ + NADH  (cytosol)
   Genes: JMCDPC_02970 or JMCDPC_03606

3. Butanol synthase, EC 1.1.1.-
   Butanal + H+ + NADH ⇌ 1-Butanol + NAD+  (cytosol)
   Genes: JMCDPC_01153 or JMCDPC_03261 or JMCDPC_03384 or JMCDPC_04466

4. Butanol synthase (NADPH), EC 1.1.1.-, 1.1.1.1, 1.1.1.188, 1.1.1.2, 1.1.1.21
   Butanal + H+ + NADPH → 1-Butanol + NADP+  (cytosol)

5. 3-Hydroxybutanoyl-CoA:NADP+ oxidoreductase, EC 1.1.1.157, 1.1.1.35
   Acetoacetyl-CoA + H+ + NADPH ⇌ (S)-3-Hydroxybutanoyl-CoA + NADP+  (cytosol)
   Genes: JMCDPC_02495

6. HCO3 equilibration reaction, EC 4.2.1.1
   CO2 + H2O ⇌ H+ + Bicarbonate  (cytosol)
   Genes: JMCDPC_00861 or JMCDPC_04658 (can also be spontaneous)

7. T2ECR
   Crotonoyl-CoA + H+ + NADPH → Butanoyl-CoA + NADP+  (cytosol)
   Genes: JMCDPC_00939 or JMCDPC_01156

8. Phosphate butyryltransferase, EC 2.3.1.19
   Butanoyl-CoA + Phosphate ⇌ Butanoyl phosphate + CoA  (cytosol)
   Genes: JMCDPC_02642

9. VACOAI_2
   4 H+ + Vinylacetyl-CoA ⇌ Crotonyl-CoA  (cytosol)

10. Acetoin dehydrogenase, EC 1.1.1.303
   R Acetoin + NAD+ → Diacetyl + H+ + NADH  (cytosol)
   Genes: JMCDPC_00129

11. ACTD_1
   Diacetyl + NADH + H+ → R Acetoin + NAD+  (cytosol)
   Genes: JMCDPC_03061

12. Acetoin dehydrogenase
   R Acetoin + NADP+ → Diacetyl + H+ + NADPH  (cytosol)
   Genes: JMCDPC_00129

13. SAOR
   Diacetyl + NADH + H+ → S-acetoin + NAD+  (cytosol)
   Genes: JMCDPC_03061

Genes: JMCDPC_00129, JMCDPC_03061, JMCDPC_02970, JMCDPC_03606, JMCDPC_01153, JMCDPC_03261, JMCDPC_03384, JMCDPC_04466, JMCDPC_02495, JMCDPC_00861, JMCDPC_04658, JMCDPC_02642, JMCDPC_00939, JMCDPC_01156

Subsystem: Butanoate metabolism